A KEGG organism pathway
Organism: Acinetobacter baumannii AC29 (Prokaryotes > Bacteria > other Gammaproteobacteria > Acinetobacter)
Projected from a reference pathway through KEGG orthologs, so not all of it need apply to this organism.

Reactions
L-Methionine => S-Adenosyl-L-methionine. Orthophosphate + Diphosphate + S-Adenosyl-L-methionine <=> ATP + L-Methionine + H2O (R00177, EC 2.5.1.6). Catalysed by S-adenosylmethionine synthetase: BL01_18235.
3-Dehydroshikimate => 3,5-Dehydroshikimate. 3-Dehydroshikimate + NADP+ <=> 3,5-Dehydroshikimate + NADPH + H+ (R12885, EC 1.1.1.25). Catalysed by shikimate dehydrogenase: BL01_03920.

The pathway described above: Biosynthesis of various plant secondary metabolites - Acinetobacter baumannii AC29
KEGG pathway abw00999
Class: Metabolism > Biosynthesis of other secondary metabolites
